Glycine, serine and threonine metabolism in an organism or community that the file does not name
Subsystem of LS483372 (sDiegoMart/coralme), a genome-scale metabolic model of an organism or community that the file does not name. It holds 3 reactions and 3 genes.
The model file names no subsystems; reactions are grouped by the subsystem or pathway that their identifiers have in BiGG, VMH, KEGG or MetaCyc, so a group may be only a fragment of its pathway.

- H2O + Nicotinamide adenine dinucleotide + Betaine aldehyde -> 2 H+ + Nicotinamide adenine dinucleotide - reduced + Glycine betaine in the cytosol. Betaine-aldehyde dehydrogenase (EC 1.2.1.8), encoded by G_PA14_70950.
- L-Serine + Hydrogen sulfide -> H2O + L-Cysteine in the cytosol. L-cysteine (EC 4.2.1.22, 4.4.1.1), encoded by G_PA14_05220.
- H+ + 2-Oxoglutarate + L-2,4-Diaminobutanoate <-> L-Glutamate + L-Aspartate 4-semialdehyde in the cytosol. DABAAT (EC 2.6.1.76), encoded by G_PA14_33500.

Genes: G_PA14_70950, G_PA14_05220, G_PA14_33500